Aminosugar metabolism in Enterococcus faecium UAA721
Subsystem of AGORA2 Enterococcus faecium UAA721, a genome-scale metabolic model of Enterococcus faecium UAA721, version 2.01. It holds 10 reactions and 10 genes.

- N-acetyl-D-glucosamine + ATP => N-acetyl-D-glucosamine 6-phosphate(2-) + ADP + H+ in the cytosol. N-Acetylglucosamine Kinase (EC 2.7.1.59), no gene assigned.
- N-acetyl-D-glucosamine 6-phosphate(2-) + H2O => Acetate + D-Glucosamine 6-phosphate in the cytosol. N-Acetylglucosamine-6-Phosphate Deacetylase (EC 3.5.1.25), encoded by SKC_RS15570.
- D-Glucosamine 6-phosphate + H2O => D-Fructose 6-phosphate + Ammonium in the cytosol. Glucosamine-6-Phosphate Deaminase (EC 3.5.99.6), encoded by SKC_RS09965.
- D-Fructose 6-phosphate + L-glutamine => D-Glucosamine 6-phosphate + L-glutamate in the cytosol. Glutamine-Fructose-6-Phosphate Transaminase (EC 2.6.1.16), encoded by 1157459.3.650.peg.
- N-acetyl-D-mannosamine + ATP => N-acetyl-D-mannosamine 6-phosphate(2-) + ADP + H+ in the cytosol. N-Acetyl-D-Mannosamine Kinase (EC 2.7.1.60), encoded by SKC_RS07520 or SKC_RS14015.
- N-Acetyl-D-glucosamine 1-phosphate + H+ + UTP => Diphosphate + UDP-N-acetyl-alpha-D-glucosamine(2-) in the cytosol. UDP-N-Acetylglucosamine Diphosphorylase (EC 2.7.7.23), encoded by 1157459.3.2514_5_4.peg.
- UDP-N-acetyl-alpha-D-glucosamine(2-) <=> UDP-N-acetyl-D-mannosamine in the cytosol. UDP-N-acetylglucosamine 2-epimerase (EC 5.1.3.14), no gene assigned.
- UDP-N-acetyl-D-mannosamine + Undecaprenyl diphospho N-acetyl-glucosamine <=> N-Acetyl-beta-D-mannosaminyl-1,4-N-acetyl-D- glucosaminyldiphosphoundecaprenol + H+ + UDP in the cytosol. beta-1,4-N-acetylmannosaminyltransferase (EC 2.4.1.187), no gene assigned.
- UDP-N-acetyl-alpha-D-glucosamine(2-) <=> UDP-N-acetyl-D-galactosamine(2-) in the cytosol. UDP-N-Acetylglucosamine 4-Epimerase (EC 5.1.3.7), encoded by SKC_RS13165 or SKC_RS10780.
- Phosphoenolpyruvate + UDP-N-acetyl-alpha-D-glucosamine(2-) <=> phosphate + UDP-N-acetyl-3-O-(1-carboxyvinyl)-D-glucosamine in the cytosol. UDP-N-acetylglucosamine 1-carboxyvinyltransferase (EC 2.5.1.7), encoded by SKC_RS11420 or SKC_RS07540.

Genes: SKC_RS15570, SKC_RS07520, SKC_RS14015, SKC_RS09965, 1157459.3.650.peg, SKC_RS13165, SKC_RS10780, SKC_RS11420, SKC_RS07540, 1157459.3.2514_5_4.peg